One subsystem of EMBL GEMs Veillonella montpellierensis DSM 17217, a genome-scale metabolic model of Veillonella montpellierensis DSM 17217: 6 reactions and 7 genes.
The model file names no subsystems; reactions are grouped by the subsystem or pathway that their identifiers have in BiGG, VMH, KEGG or MetaCyc, so a group may be only a fragment of its pathway.

1. Acetate kinase, EC 2.7.2.15
   Acetate + ATP ⇌ Acetyl phosphate + ADP  (cytosol)
   Genes: WP_028257132.1

2. Phosphotransacetylase, EC 2.3.1.8
   Acetyl-CoA + Phosphate ⇌ Acetyl phosphate + Coenzyme A  (cytosol)
   Genes: WP_028257591.1

3. Lactate racemase, EC 5.1.2.1
   L-Lactate ⇌ D-Lactate  (cytosol)
   Genes: WP_028257735.1

4. Oxaloacetate decarboxylase, EC 4.1.1.3
   H+ + Oxaloacetate → CO2 + Pyruvate  (cytosol)
   Genes: WP_028257219.1

5. Pyruvate formate lyase, EC 2.3.1.54
   Coenzyme A + Pyruvate → Acetyl-CoA + Formate  (cytosol)
   Genes: WP_028257675.1 or (WP_028257675.1 and WP_028257676.1)

6. Succinyl-CoA:acetate CoA transferase, EC 2.8.3.18
   Acetate + Succinyl-CoA ⇌ Acetyl-CoA + Succinate  (cytosol)
   Genes: WP_028257149.1

Subsystem: Pyruvate metabolism